Organism: Homo sapiens
Category: Metabolic

## Summary
A triglyceride (TG, triacylglycerol, TAG, or triacylglyceride) is an ester derived from glycerol and three fatty acids. Triglycerides are the main constituents of body fat in humans and other animals, as well as vegetable fat. They are also present in the blood to enable the bidirectional transference of adipose fat and blood glucose from the liver, and are a major component of human skin oils. (Wikipedia) De novo biosynthesis of triglycerides is also known as the phosphatidic acid pathway, and it is mainly associated with the liver and adipose tissue. All membrane-localized enzymes are coloured dark green in the image. First, dihydroxyacetone phosphate (or glycerone phosphate) from glycolysis is used by the cytosolic enzyme glycerol-3-phosphate dehydrogenase [NAD(+)] to synthesize sn-glycerol 3-phosphate. Second, the mitochondrial outer membrane enzyme glycerol-3-phosphate acyltransferase esterifies an acyl-group to the sn-1 position of sn-glycerol 3-phosphate to form 1-acyl-sn-glycerol 3-phosphate (lysophosphatidic acid or LPA). The next three steps are localized to the endoplasmic reticulum membrane. The enzyme 1-acyl-sn-glycerol-3-phosphate acyltransferase converts LPA into phosphatidic acid (1,2-diacyl-sn-glycerol 3-phosphate) by esterifying an acyl-group to the sn-2 position of the glycerol backbone. Next, magnesium-dependent phosphatidate phosphatase catalyzes the conversion of phosphatidic acid into diacylglycerol. Last, the enzyme diacylglycerol O-acyltransferase synthesizes triacylglycerol from diacylglycerol and a fatty acyl-CoA.

## Steps
1. NADH + Dihydroxyacetone phosphate + Hydrogen Ion => NAD + Glycerol 3-phosphate; enzyme: Glycerol-3-phosphate dehydrogenase [NAD(+)], cytoplasmic (GPD1)
2. Isotetracosanoyl-CoA + Glycerol 3-phosphate => Coenzyme A + LPA(i-24:0/0:0); enzyme: Glycerol-3-phosphate acyltransferase 1, mitochondrial (GPAM)
3. Heneicosanoyl-CoA + LPA(i-24:0/0:0) => Coenzyme A + PA(i-24:0/21:0); enzyme: 1-acyl-sn-glycerol-3-phosphate acyltransferase alpha (AGPAT1)
4. Water + PA(i-24:0/21:0) => DG(i-24:0/21:0/0:0) + Phosphate; enzyme: Phosphatidate phosphatase LPIN1 (LPIN1)
5. Heneicosanoyl-CoA + DG(i-24:0/21:0/0:0) => Coenzyme A + TG(i-24:0/21:0/21:0); enzyme: Diacylglycerol O-acyltransferase 1 (DGAT1)

## Linked pathways
Glycolysis via Dihydroxyacetone phosphate

## Proteins
Glycerol-3-phosphate acyltransferase 1, mitochondrial (GPAM, Q9HCL2); Glycerol-3-phosphate dehydrogenase [NAD(+)], cytoplasmic (GPD1, P21695); 1-acyl-sn-glycerol-3-phosphate acyltransferase alpha (AGPAT1, Q99943); Diacylglycerol O-acyltransferase 1 (DGAT1, O75907); Phosphatidate phosphatase LPIN1 (LPIN1, Q14693)

## Metabolites
Coenzyme A; DG(i-24:0/21:0/0:0); Dihydroxyacetone phosphate; Glycerol 3-phosphate; Heneicosanoyl-CoA; Hydrogen Ion; Isotetracosanoyl-CoA; LPA(i-24:0/0:0); NAD; NADH; PA(i-24:0/21:0); Phosphate; TG(i-24:0/21:0/21:0); Water

## References
PMID 18238778, PMID 21873652, PMID 16214399, PMID 8944226, PMID 24549054, PMID 7772607, PMID 14702039, PMID 17974005

Pathway: De Novo Triacylglycerol Biosynthesis TG(i-24:0/21:0/21:0) (SMP0042750, PW043654)